Transport in Azospirillum brasilense
Subsystem of KBase model GCF_001315015.1, a genome-scale metabolic model of Azospirillum brasilense. It holds 59 reactions and 88 genes.
The model file names no subsystems; reactions are grouped by the subsystem or pathway that their identifiers have in BiGG, VMH, KEGG or MetaCyc, so a group may be only a fragment of its pathway.

1. Transport of dicarboxylates, extracellular, EC 2.A.56.-.-
   H+ [extracellular space] + Fumarate [extracellular space] ⇌ H+ [cytosol] + Fumarate [cytosol]
   Genes: AMK58_RS27585 and AMK58_RS15725 and AMK58_RS26430 and AMK58_RS08745 and AMK58_RS12940 and AMK58_RS21905

2. Transport of succinate, extracellular, EC 2.A.56.-.-
   Succinate [extracellular space] + H+ [extracellular space] ⇌ Succinate [cytosol] + H+ [cytosol]
   Genes: AMK58_RS27585 and AMK58_RS15725 and AMK58_RS26430 and AMK58_RS08745 and AMK58_RS12940 and AMK58_RS21905

3. L-methionine R-oxide transport via ABC system
   H2O [cytosol] + ATP [cytosol] + L-methionine R-oxide [extracellular space] → ADP [cytosol] + Phosphate [cytosol] + H+ [cytosol] + L-methionine R-oxide [cytosol]
   Genes: AMK58_RS20485 and AMK58_RS20480 and AMK58_RS20465

4. Lead (Pb+2) ABC transporter
   H2O [cytosol] + ATP [cytosol] + Pb [cytosol] → ADP [cytosol] + Phosphate [cytosol] + H+ [cytosol] + Pb [extracellular space]
   Genes: AMK58_RS20120

5. oligopeptide-transporting ATPase, EC 3.6.3.23, 3.A.1.5.-
   H2O [cytosol] + ATP [cytosol] + L-alanylglycine [extracellular space] → ADP [cytosol] + Phosphate [cytosol] + H+ [cytosol] + L-alanylglycine [cytosol]
   Genes: (AMK58_RS13025 and AMK58_RS00240 and AMK58_RS24305 and AMK58_RS27185 and AMK58_RS16185 and AMK58_RS23495) or (AMK58_RS21950 and AMK58_RS27720 and AMK58_RS12080 and AMK58_RS11960) or (AMK58_RS13030 and AMK58_RS21945 and AMK58_RS24310 and AMK58_RS27180) or (AMK58_RS18160 and AMK58_RS23480 and AMK58_RS24325 and AMK58_RS13045 and AMK58_RS23185) or (AMK58_RS27165 and AMK58_RS18775 and AMK58_RS12090 and AMK58_RS21960)

6. Dipeptide transport via ABC system (ala-thr), EC 3.A.1.5.-
   H2O [cytosol] + ATP [cytosol] + ala-L-Thr-L [extracellular space] → ADP [cytosol] + Phosphate [cytosol] + H+ [cytosol] + ala-L-Thr-L [cytosol]
   Genes: (AMK58_RS13025 and AMK58_RS00240 and AMK58_RS24305 and AMK58_RS27185 and AMK58_RS16185 and AMK58_RS23495) or (AMK58_RS21950 and AMK58_RS11960 and AMK58_RS12080 and AMK58_RS27720) or (AMK58_RS13030 and AMK58_RS24310 and AMK58_RS21945 and AMK58_RS27180) or (AMK58_RS18160 and AMK58_RS23480 and AMK58_RS24325 and AMK58_RS13045 and AMK58_RS23185) or (AMK58_RS27165 and AMK58_RS18775 and AMK58_RS12090 and AMK58_RS21960)

7. phosphate ABC transporter permease protein
   PPi [cytosol] + H+ [cytosol] → PPi [extracellular space] + H+ [extracellular space]
   Genes: AMK58_RS19875

8. Dipeptide transport via ABC system (ala-glu), EC 3.A.1.5.-
   H2O [cytosol] + ATP [cytosol] + ala-L-glu-L [extracellular space] → ADP [cytosol] + Phosphate [cytosol] + H+ [cytosol] + ala-L-glu-L [cytosol]
   Genes: (AMK58_RS13025 and AMK58_RS00240 and AMK58_RS24305 and AMK58_RS27185 and AMK58_RS16185 and AMK58_RS23495) or (AMK58_RS21950 and AMK58_RS27720 and AMK58_RS12080 and AMK58_RS11960) or (AMK58_RS13030 and AMK58_RS24310 and AMK58_RS21945 and AMK58_RS27180) or (AMK58_RS18160 and AMK58_RS23480 and AMK58_RS24325 and AMK58_RS13045 and AMK58_RS23185) or (AMK58_RS27165 and AMK58_RS18775 and AMK58_RS12090 and AMK58_RS21960)

9. salicin transport via PEP:Pyr PTS
   Phosphoenolpyruvate [cytosol] + Salicin [extracellular space] ⇌ Pyruvate [cytosol] + Salicin-6P [cytosol]
   Genes: AMK58_RS28225 and AMK58_RS23465 and AMK58_RS25885

10. oligopeptide-transporting ATPase, EC 3.6.3.23, 3.A.1.5.-
   H2O [cytosol] + ATP [cytosol] + Cys-Gly [extracellular space] → ADP [cytosol] + Phosphate [cytosol] + H+ [cytosol] + Cys-Gly [cytosol]
   Genes: (AMK58_RS13025 and AMK58_RS00240 and AMK58_RS24305 and AMK58_RS27185 and AMK58_RS16185 and AMK58_RS23495) or (AMK58_RS21950 and AMK58_RS11960 and AMK58_RS12080 and AMK58_RS27720) or (AMK58_RS13030 and AMK58_RS21945 and AMK58_RS24310 and AMK58_RS27180) or (AMK58_RS18160 and AMK58_RS23480 and AMK58_RS24325 and AMK58_RS13045 and AMK58_RS23185) or (AMK58_RS27165 and AMK58_RS18775 and AMK58_RS12090 and AMK58_RS21960)

11. Ammonia transport via diffusion
   NH3 [extracellular space] ⇌ NH3 [cytosol]
   Genes: AMK58_RS01320

12. hexanesulfonate transport via ABC system
   H2O [cytosol] + ATP [cytosol] + hexanesulfonate [extracellular space] → ADP [cytosol] + Phosphate [cytosol] + H+ [cytosol] + hexanesulfonate [cytosol]
   Genes: AMK58_RS03530 and AMK58_RS08180 and AMK58_RS03535 and AMK58_RS22170 and AMK58_RS08175

13. oligopeptide-transporting ATPase, EC 3.6.3.23, 3.A.1.5.-
   H2O [cytosol] + ATP [cytosol] + Gly-Met [extracellular space] → ADP [cytosol] + Phosphate [cytosol] + H+ [cytosol] + Gly-Met [cytosol]
   Genes: (AMK58_RS13025 and AMK58_RS00240 and AMK58_RS24305 and AMK58_RS27185 and AMK58_RS16185 and AMK58_RS23495) or (AMK58_RS21950 and AMK58_RS11960 and AMK58_RS12080 and AMK58_RS27720) or (AMK58_RS13030 and AMK58_RS24310 and AMK58_RS21945 and AMK58_RS27180) or (AMK58_RS18160 and AMK58_RS23480 and AMK58_RS24325 and AMK58_RS13045 and AMK58_RS23185) or (AMK58_RS27165 and AMK58_RS18775 and AMK58_RS12090 and AMK58_RS21960)

14. cytochrome oxidase bo3 (ubiquinol-8: 2.5 protons)
   0.5 O2 [cytosol] + 2.5 H+ [cytosol] + Ubiquinol-8 [cytosol] → H2O [cytosol] + 2.5 H+ [extracellular space] + Ubiquinone-8 [cytosol]
   Genes: AMK58_RS21760 or AMK58_RS21770 or AMK58_RS21775 or AMK58_RS21765 or (AMK58_RS18400 and AMK58_RS18405) or AMK58_RS02670 or (AMK58_RS15510 and AMK58_RS15505 and AMK58_RS21185)

15. Hexadecanoate transport via proton symport
   H+ [extracellular space] + Palmitate [extracellular space] ⇌ H+ [cytosol] + Palmitate [cytosol]
   Genes: AMK58_RS09375

16. oligopeptide-transporting ATPase, EC 3.6.3.23, 3.A.1.5.-
   H2O [cytosol] + ATP [cytosol] + ala-L-asp-L [extracellular space] → ADP [cytosol] + Phosphate [cytosol] + H+ [cytosol] + ala-L-asp-L [cytosol]
   Genes: (AMK58_RS13025 and AMK58_RS00240 and AMK58_RS24305 and AMK58_RS27185 and AMK58_RS16185 and AMK58_RS23495) or (AMK58_RS21950 and AMK58_RS11960 and AMK58_RS12080 and AMK58_RS27720) or (AMK58_RS13030 and AMK58_RS24310 and AMK58_RS21945 and AMK58_RS27180) or (AMK58_RS18160 and AMK58_RS23480 and AMK58_RS24325 and AMK58_RS13045 and AMK58_RS23185) or (AMK58_RS27165 and AMK58_RS18775 and AMK58_RS12090 and AMK58_RS21960)

17. Gly-Phe ABC transporters, EC 3.A.1.5.-
   H2O [cytosol] + ATP [cytosol] + Gly-Phe [extracellular space] → ADP [cytosol] + Phosphate [cytosol] + H+ [cytosol] + Gly-Phe [cytosol]
   Genes: (AMK58_RS13025 and AMK58_RS00240 and AMK58_RS24305 and AMK58_RS27185 and AMK58_RS16185 and AMK58_RS23495) or (AMK58_RS21950 and AMK58_RS27720 and AMK58_RS12080 and AMK58_RS11960) or (AMK58_RS13030 and AMK58_RS24310 and AMK58_RS21945 and AMK58_RS27180) or (AMK58_RS18160 and AMK58_RS23480 and AMK58_RS24325 and AMK58_RS13045 and AMK58_RS23185) or (AMK58_RS27165 and AMK58_RS18775 and AMK58_RS12090 and AMK58_RS21960)

18. ferrichrome transport via ABC system
   H2O [cytosol] + ATP [cytosol] + Ferrichrome [extracellular space] → ADP [cytosol] + Phosphate [cytosol] + H+ [cytosol] + Ferrichrome [cytosol]
   Genes: AMK58_RS14305 and AMK58_RS14295 and AMK58_RS14300

19. Gly-Cys ABC transporters, EC 3.A.1.5.-
   H2O [cytosol] + ATP [cytosol] + Gly-Cys [extracellular space] → ADP [cytosol] + Phosphate [cytosol] + H+ [cytosol] + Gly-Cys [cytosol]
   Genes: (AMK58_RS13025 and AMK58_RS00240 and AMK58_RS24305 and AMK58_RS16185 and AMK58_RS27185 and AMK58_RS23495) or (AMK58_RS21950 and AMK58_RS11960 and AMK58_RS12080 and AMK58_RS27720) or (AMK58_RS13030 and AMK58_RS24310 and AMK58_RS21945 and AMK58_RS27180) or (AMK58_RS18160 and AMK58_RS23480 and AMK58_RS24325 and AMK58_RS13045 and AMK58_RS23185) or (AMK58_RS27165 and AMK58_RS18775 and AMK58_RS12090 and AMK58_RS21960)

20. Xanthine ion-coupled transport, EC 2.A.40.-.-
   H+ [extracellular space] + XAN [extracellular space] ⇌ H+ [cytosol] + XAN [cytosol]
   Genes: AMK58_RS26925

21. oligopeptide-transporting ATPase, EC 3.6.3.23, 3.A.1.5.-
   H2O [cytosol] + ATP [cytosol] + Gly-Gln [extracellular space] → ADP [cytosol] + Phosphate [cytosol] + H+ [cytosol] + Gly-Gln [cytosol]
   Genes: (AMK58_RS13025 and AMK58_RS00240 and AMK58_RS24305 and AMK58_RS27185 and AMK58_RS16185 and AMK58_RS23495) or (AMK58_RS21950 and AMK58_RS11960 and AMK58_RS12080 and AMK58_RS27720) or (AMK58_RS13030 and AMK58_RS24310 and AMK58_RS21945 and AMK58_RS27180) or (AMK58_RS18160 and AMK58_RS23480 and AMK58_RS24325 and AMK58_RS13045 and AMK58_RS23185) or (AMK58_RS27165 and AMK58_RS18775 and AMK58_RS12090 and AMK58_RS21960)

22. ATP phosphohydrolase (vitamin B12-importing), EC 3.6.3.33
   H2O [cytosol] + ATP [cytosol] + Vitamin B12r [extracellular space] → ADP [cytosol] + Phosphate [cytosol] + H+ [cytosol] + Vitamin B12r [cytosol]
   Genes: AMK58_RS20785 and AMK58_RS20780 and AMK58_RS26130 and AMK58_RS20775

23. Arsenate transporter
   Arsenate [cytosol] → Arsenate [extracellular space]
   Genes: AMK58_RS09080

24. Inorganic phosphate transporter, EC 2.A.20.-.-
   Phosphate [cytosol] + H+ [cytosol] → Phosphate [extracellular space] + H+ [extracellular space]
   Genes: AMK58_RS19875

25. Gly-Try ABC transporters, EC 3.A.1.5.-
   H2O [cytosol] + ATP [cytosol] + Gly-Tyr [extracellular space] → ADP [cytosol] + Phosphate [cytosol] + H+ [cytosol] + Gly-Tyr [cytosol]
   Genes: (AMK58_RS13025 and AMK58_RS00240 and AMK58_RS24305 and AMK58_RS27185 and AMK58_RS16185 and AMK58_RS23495) or (AMK58_RS21950 and AMK58_RS11960 and AMK58_RS12080 and AMK58_RS27720) or (AMK58_RS13030 and AMK58_RS21945 and AMK58_RS24310 and AMK58_RS27180) or (AMK58_RS18160 and AMK58_RS23480 and AMK58_RS24325 and AMK58_RS13045 and AMK58_RS23185) or (AMK58_RS27165 and AMK58_RS18775 and AMK58_RS12090 and AMK58_RS21960)

26. Proton sodium antiport
   H+ [cytosol] + Na+ [extracellular space] ⇌ H+ [extracellular space] + Na+ [cytosol]
   Genes: AMK58_RS03300 or (AMK58_RS17270 and AMK58_RS18080) or (AMK58_RS17270 and AMK58_RS18080 and AMK58_RS28175)

27. Tetradecanoate transport via proton symport
   H+ [extracellular space] + Myristic acid [extracellular space] ⇌ H+ [cytosol] + Myristic acid [cytosol]
   Genes: AMK58_RS09375

28. cobalt transport in/out via permease (no H+)
   Co2+ [cytosol] ⇌ Co2+ [extracellular space]
   Genes: AMK58_RS01480 and AMK58_RS12480

29. L-methionine S-oxide transport via ABC system
   H2O [cytosol] + ATP [cytosol] + L-Methionine S-oxide [extracellular space] → ADP [cytosol] + Phosphate [cytosol] + H+ [cytosol] + L-Methionine S-oxide [cytosol]
   Genes: AMK58_RS20465 and AMK58_RS20480 and AMK58_RS20485

30. chlorideion transport out via diffusion
   Cl- [cytosol] ⇌ Cl- [extracellular space]
   Genes: AMK58_RS05660

31. oligopeptide-transporting ATPase, EC 3.6.3.23, 3.A.1.5.-
   H2O [cytosol] + ATP [cytosol] + Ala-Leu [extracellular space] → ADP [cytosol] + Phosphate [cytosol] + H+ [cytosol] + Ala-Leu [cytosol]
   Genes: (AMK58_RS13025 and AMK58_RS00240 and AMK58_RS24305 and AMK58_RS27185 and AMK58_RS16185 and AMK58_RS23495) or (AMK58_RS21950 and AMK58_RS11960 and AMK58_RS12080 and AMK58_RS27720) or (AMK58_RS13030 and AMK58_RS24310 and AMK58_RS21945 and AMK58_RS27180) or (AMK58_RS18160 and AMK58_RS23480 and AMK58_RS24325 and AMK58_RS13045 and AMK58_RS23185) or (AMK58_RS27165 and AMK58_RS18775 and AMK58_RS12090 and AMK58_RS21960)

32. nitrate-transporting ATPase, EC 3.6.3.26, 7.3.2.e
   H2O [cytosol] + ATP [cytosol] + Nitrate [extracellular space] → ADP [cytosol] + Phosphate [cytosol] + H+ [cytosol] + Nitrate [cytosol]
   Genes: AMK58_RS08185

33. nitrate transport in via proton symport
   H+ [extracellular space] + Nitrate [extracellular space] ⇌ H+ [cytosol] + Nitrate [cytosol]
   Genes: AMK58_RS06695

34. cysteate transport via ABC system
   H2O [cytosol] + ATP [cytosol] + L-Cysteate [extracellular space] → ADP [cytosol] + Phosphate [cytosol] + H+ [cytosol] + L-Cysteate [cytosol]
   Genes: AMK58_RS03530 and AMK58_RS08180 and AMK58_RS03535 and AMK58_RS22170 and AMK58_RS08175

35. oligopeptide-transporting ATPase, EC 3.6.3.23
   H2O [cytosol] + ATP [cytosol] + gly-asp-L [extracellular space] → ADP [cytosol] + Phosphate [cytosol] + H+ [cytosol] + gly-asp-L [cytosol]
   Genes: (AMK58_RS13025 and AMK58_RS00240 and AMK58_RS24305 and AMK58_RS27185 and AMK58_RS16185 and AMK58_RS23495) or (AMK58_RS21950 and AMK58_RS11960 and AMK58_RS12080 and AMK58_RS27720) or (AMK58_RS13030 and AMK58_RS21945 and AMK58_RS24310 and AMK58_RS27180) or (AMK58_RS18160 and AMK58_RS23480 and AMK58_RS24325 and AMK58_RS13045 and AMK58_RS23185) or (AMK58_RS27165 and AMK58_RS18775 and AMK58_RS12090 and AMK58_RS21960)

36. MOPS transport via ABC system
   H2O [cytosol] + ATP [cytosol] + MOPS [extracellular space] → ADP [cytosol] + Phosphate [cytosol] + H+ [cytosol] + MOPS [cytosol]
   Genes: AMK58_RS03530 and AMK58_RS08180 and AMK58_RS03535 and AMK58_RS22170 and AMK58_RS08175

37. Dipeptide transport via ABC system (gly-pro-L), EC 3.A.1.5.-
   H2O [cytosol] + ATP [cytosol] + gly-pro-L [extracellular space] → ADP [cytosol] + Phosphate [cytosol] + H+ [cytosol] + gly-pro-L [cytosol]
   Genes: (AMK58_RS13025 and AMK58_RS00240 and AMK58_RS24305 and AMK58_RS27185 and AMK58_RS16185 and AMK58_RS23495) or (AMK58_RS21950 and AMK58_RS27720 and AMK58_RS12080 and AMK58_RS11960) or (AMK58_RS13030 and AMK58_RS24310 and AMK58_RS21945 and AMK58_RS27180) or (AMK58_RS18160 and AMK58_RS23480 and AMK58_RS24325 and AMK58_RS13045 and AMK58_RS23185) or (AMK58_RS27165 and AMK58_RS18775 and AMK58_RS12090 and AMK58_RS21960)

38. cytochrome-c oxidase (H+/e- = 2), EC 1.9.3.1
   0.5 O2 [cytosol] + 6 H+ [cytosol] + 2 Cytochrome c2+ [cytosol] ⇌ H2O [cytosol] + 4 H+ [extracellular space] + 2 Cytochrome c3+ [cytosol]
   Genes: AMK58_RS26900 and AMK58_RS16255 and AMK58_RS16245 and AMK58_RS09520 and AMK58_RS16250 and AMK58_RS09540 and AMK58_RS26905 and AMK58_RS09535

39. Gly-Leu ABC transporters, EC 3.A.1.5.-
   H2O [cytosol] + ATP [cytosol] + Gly-Leu [extracellular space] → ADP [cytosol] + Phosphate [cytosol] + H+ [cytosol] + Gly-Leu [cytosol]
   Genes: (AMK58_RS13025 and AMK58_RS00240 and AMK58_RS24305 and AMK58_RS27185 and AMK58_RS16185 and AMK58_RS23495) or (AMK58_RS21950 and AMK58_RS27720 and AMK58_RS12080 and AMK58_RS11960) or (AMK58_RS13030 and AMK58_RS21945 and AMK58_RS24310 and AMK58_RS27180) or (AMK58_RS18160 and AMK58_RS23480 and AMK58_RS24325 and AMK58_RS13045 and AMK58_RS23185) or (AMK58_RS27165 and AMK58_RS18775 and AMK58_RS12090 and AMK58_RS21960)

40. Biotin ABC transporter
   H2O [cytosol] + ATP [cytosol] + BIOT [extracellular space] → ADP [cytosol] + Phosphate [cytosol] + H+ [cytosol] + BIOT [cytosol]
   Genes: AMK58_RS18980

41. ABC-type manganese permease complex, EC 3.6.3.35, 3.A.1.15.-, 7.2.2.c
   H2O [cytosol] + ATP [cytosol] + Mn2+ [extracellular space] → ADP [cytosol] + Phosphate [cytosol] + Mn2+ [cytosol] + H+ [cytosol]
   Genes: AMK58_RS01120 and AMK58_RS01115 and AMK58_RS01130 and AMK58_RS01125

42. O2 transport via diffusion
   O2 [extracellular space] ⇌ O2 [cytosol]

43. Vitamin ABC transport
   H2O [cytosol] + ATP [cytosol] + Vitamin B12 [extracellular space] → ADP [cytosol] + Phosphate [cytosol] + H+ [cytosol] + Vitamin B12 [cytosol]
   Genes: AMK58_RS20785 and AMK58_RS20780 and AMK58_RS26130 and AMK58_RS20775

44. choline transport via proton symport
   H+ [extracellular space] + Choline [extracellular space] ⇌ H+ [cytosol] + Choline [cytosol]
   Genes: AMK58_RS21730

45. Dipeptide transport via ABC system (gly-glu)
   H2O [cytosol] + ATP [cytosol] + gly-glu-L [extracellular space] → ADP [cytosol] + Phosphate [cytosol] + H+ [cytosol] + gly-glu-L [cytosol]
   Genes: (AMK58_RS13025 and AMK58_RS00240 and AMK58_RS24305 and AMK58_RS27185 and AMK58_RS16185 and AMK58_RS23495) or (AMK58_RS21950 and AMK58_RS27720 and AMK58_RS12080 and AMK58_RS11960) or (AMK58_RS13030 and AMK58_RS21945 and AMK58_RS24310 and AMK58_RS27180) or (AMK58_RS18160 and AMK58_RS23480 and AMK58_RS24325 and AMK58_RS13045 and AMK58_RS23185) or (AMK58_RS27165 and AMK58_RS18775 and AMK58_RS12090 and AMK58_RS21960)

46. oligopeptide-transporting ATPase, EC 3.6.3.23, 3.A.1.5.-
   H2O [cytosol] + ATP [cytosol] + Ala-Gln [extracellular space] → ADP [cytosol] + Phosphate [cytosol] + H+ [cytosol] + Ala-Gln [cytosol]
   Genes: (AMK58_RS13025 and AMK58_RS00240 and AMK58_RS24305 and AMK58_RS16185 and AMK58_RS27185 and AMK58_RS23495) or (AMK58_RS21950 and AMK58_RS27720 and AMK58_RS12080 and AMK58_RS11960) or (AMK58_RS13030 and AMK58_RS24310 and AMK58_RS21945 and AMK58_RS27180) or (AMK58_RS18160 and AMK58_RS23480 and AMK58_RS24325 and AMK58_RS13045 and AMK58_RS23185) or (AMK58_RS27165 and AMK58_RS18775 and AMK58_RS12090 and AMK58_RS21960)

47. Uracil permease, EC 2.A.40.-.-
   H+ [extracellular space] + Uracil [extracellular space] ⇌ H+ [cytosol] + Uracil [cytosol]
   Genes: AMK58_RS25020

48. Dipeptide transport via ABC system (met-ala), EC 3.A.1.5.-
   H2O [cytosol] + ATP [cytosol] + met-L-ala-L [extracellular space] → ADP [cytosol] + Phosphate [cytosol] + H+ [cytosol] + met-L-ala-L [cytosol]
   Genes: (AMK58_RS13025 and AMK58_RS00240 and AMK58_RS24305 and AMK58_RS16185 and AMK58_RS27185 and AMK58_RS23495) or (AMK58_RS21950 and AMK58_RS11960 and AMK58_RS12080 and AMK58_RS27720) or (AMK58_RS13030 and AMK58_RS24310 and AMK58_RS21945 and AMK58_RS27180) or (AMK58_RS18160 and AMK58_RS23480 and AMK58_RS24325 and AMK58_RS13045 and AMK58_RS23185) or (AMK58_RS27165 and AMK58_RS18775 and AMK58_RS12090 and AMK58_RS21960)

49. Dipeptide transport via ABC system (gly-asn), EC 3.A.1.5.-
   H2O [cytosol] + ATP [cytosol] + gly-asn-L [extracellular space] → ADP [cytosol] + Phosphate [cytosol] + H+ [cytosol] + gly-asn-L [cytosol]
   Genes: (AMK58_RS13025 and AMK58_RS00240 and AMK58_RS24305 and AMK58_RS27185 and AMK58_RS16185 and AMK58_RS23495) or (AMK58_RS21950 and AMK58_RS11960 and AMK58_RS12080 and AMK58_RS27720) or (AMK58_RS13030 and AMK58_RS21945 and AMK58_RS24310 and AMK58_RS27180) or (AMK58_RS18160 and AMK58_RS23480 and AMK58_RS24325 and AMK58_RS13045 and AMK58_RS23185) or (AMK58_RS27165 and AMK58_RS18775 and AMK58_RS12090 and AMK58_RS21960)

50. Octadecanoate transport via proton symport
   H+ [extracellular space] + ocdca [extracellular space] ⇌ H+ [cytosol] + ocdca [cytosol]
   Genes: AMK58_RS09375

51. oligopeptide-transporting ATPase, EC 3.6.3.23, 3.A.1.5.-
   H2O [cytosol] + ATP [cytosol] + Ala-His [extracellular space] → ADP [cytosol] + Phosphate [cytosol] + H+ [cytosol] + Ala-His [cytosol]
   Genes: (AMK58_RS13025 and AMK58_RS00240 and AMK58_RS24305 and AMK58_RS27185 and AMK58_RS16185 and AMK58_RS23495) or (AMK58_RS21950 and AMK58_RS11960 and AMK58_RS12080 and AMK58_RS27720) or (AMK58_RS13030 and AMK58_RS21945 and AMK58_RS24310 and AMK58_RS27180) or (AMK58_RS18160 and AMK58_RS23480 and AMK58_RS24325 and AMK58_RS13045 and AMK58_RS23185) or (AMK58_RS27165 and AMK58_RS18775 and AMK58_RS12090 and AMK58_RS21960)

52. CO2 transporter via diffusion
   CO2 [extracellular space] ⇌ CO2 [cytosol]

53. transport of 4-hydroxybenzyl alcohol [extraorganism-cytosol](passive)
   4-Hydroxy-benzylalcohol [cytosol] → 4-Hydroxy-benzylalcohol [extracellular space]

54. Copper transport via ABC system
   H2O [cytosol] + ATP [cytosol] + Cu2+ [extracellular space] → ADP [cytosol] + Phosphate [cytosol] + Cu2+ [cytosol] + H+ [cytosol]
   Genes: AMK58_RS20120

55. Copper-transporting ATPase, EC 3.6.3.-, 3.6.3.4, 3.A.3.-.-
   H2O [cytosol] + ATP [cytosol] + Cu2+ [cytosol] → ADP [cytosol] + Phosphate [cytosol] + Cu2+ [extracellular space] + H+ [cytosol]
   Genes: AMK58_RS20120

56. Mg2+-importing ATPase, EC 3.6.3.2, 7.2.2.m
   H2O [cytosol] + ATP [cytosol] + Mg [extracellular space] → ADP [cytosol] + Phosphate [cytosol] + H+ [cytosol] + Mg [cytosol]

57. magnesium transport in/out via permease (no H+), EC 1.A.35.-.-
   Mg [cytosol] ⇌ Mg [extracellular space]
   Genes: AMK58_RS01480 and AMK58_RS12480

58. EX_pro_L_e
   L-Proline [cytosol] ⇌ L-Proline [extracellular space]
   Genes: AMK58_RS28045

59. L-proline transport in via proton symport
   H+ [extracellular space] + L-Proline [extracellular space] ⇌ H+ [cytosol] + L-Proline [cytosol]
   Genes: AMK58_RS28045

Genes: AMK58_RS27585, AMK58_RS15725, AMK58_RS26430, AMK58_RS08745, AMK58_RS12940, AMK58_RS21905, AMK58_RS20485, AMK58_RS20480, AMK58_RS20465, AMK58_RS20120, AMK58_RS13025, AMK58_RS00240, AMK58_RS24305, AMK58_RS27185, AMK58_RS16185, AMK58_RS23495, AMK58_RS21950, AMK58_RS27720, AMK58_RS12080, AMK58_RS11960, AMK58_RS13030, AMK58_RS21945, AMK58_RS24310, AMK58_RS27180, AMK58_RS18160, AMK58_RS23480, AMK58_RS24325, AMK58_RS13045, AMK58_RS23185, AMK58_RS27165, AMK58_RS18775, AMK58_RS12090, AMK58_RS21960, AMK58_RS19875, AMK58_RS28225, AMK58_RS23465, AMK58_RS25885, AMK58_RS01320, AMK58_RS03530, AMK58_RS08180, AMK58_RS03535, AMK58_RS22170, AMK58_RS08175, AMK58_RS21760, AMK58_RS21770, AMK58_RS21775, AMK58_RS21765, AMK58_RS18400, AMK58_RS18405, AMK58_RS02670, AMK58_RS15510, AMK58_RS15505, AMK58_RS21185, AMK58_RS09375, AMK58_RS14305, AMK58_RS14295, AMK58_RS14300, AMK58_RS26925, AMK58_RS20785, AMK58_RS20780, AMK58_RS26130, AMK58_RS20775, AMK58_RS09080, AMK58_RS28045, AMK58_RS03300, AMK58_RS17270, AMK58_RS18080, AMK58_RS28175, AMK58_RS01480, AMK58_RS12480, AMK58_RS05660, AMK58_RS08185, AMK58_RS06695, AMK58_RS26900, AMK58_RS16255, AMK58_RS16245, AMK58_RS09520, AMK58_RS16250, AMK58_RS09540, AMK58_RS26905, AMK58_RS09535, AMK58_RS18980, AMK58_RS01120, AMK58_RS01115, AMK58_RS01130, AMK58_RS01125, AMK58_RS21730, AMK58_RS25020